# De Novo Triacylglycerol Biosynthesis TG(20:1(11Z)/20:3(8Z,11Z,14Z)/22:4(7Z,10Z,13Z,16Z)) (SMP0076387, PW077403)

Organism: Bos taurus
Category: Metabolic

## Summary
A triglyceride (TG, triacylglycerol, TAG, or triacylglyceride) is an ester derived from glycerol and three fatty acids. Triglycerides are the main constituents of body fat in humans and other animals, as well as vegetable fat. They are also present in the blood to enable the bidirectional transference of adipose fat and blood glucose from the liver, and are a major component of human skin oils (Wikipedia). De novo biosynthesis of triglycerides is also known as the phosphatidic acid pathway, and it is mainly associated with the liver and adipose tissue. All membrane-localized enzymes are coloured dark green in the image. First, dihydroxyacetone phosphate (or glycerone phosphate) from glycolysis is used by the cytosolic enzyme glycerol-3-phosphate dehydrogenase [NAD(+)] to synthesize sn-glycerol 3-phosphate. Second, the mitochondrial outer membrane enzyme glycerol-3-phosphate acyltransferase esterifies an acyl-group to the sn-1 position of sn-glycerol 3-phosphate to form 1-acyl-sn-glycerol 3-phosphate (lysophosphatidic acid or LPA). The next three steps are localized to the endoplasmic reticulum membrane. The enzyme 1-acyl-sn-glycerol-3-phosphate acyltransferase converts LPA into phosphatidic acid (1,2-diacyl-sn-glycerol 3-phosphate) by esterifying an acyl-group to the sn-2 position of the glycerol backbone. Next, magnesium-dependent phosphatidate phosphatase catalyzes the conversion of phosphatidic acid into diacylglycerol. Last, the enzyme diacylglycerol O-acyltransferase synthesizes triacylglycerol from diacylglycerol and a fatty acyl-CoA.

## Proteins
Glycerol-3-phosphate dehydrogenase [NAD(+)], cytoplasmic (GPD1, Q5EA88); Dihydroxyacetone phosphate acyltransferase (GNPAT, A4IF87); Lipin 1 (LPIN1, E1BPE8); Diacylglycerol O-acyltransferase 1 (DGAT1, Q8MK44); 1-acyl-sn-glycerol-3-phosphate acyltransferase alpha (AGPAT1, Q95JH2)

## Metabolites
Adrenoyl-CoA; Coenzyme A; DG(20:1(11Z)/20:3(8Z,11Z,14Z)/0:0); Dihomo-gamma-Linolenoyl-CoA; Dihydroxyacetone phosphate; Glycerol 3-phosphate; Gondoyl-CoA; Hydrogen Ion; LPA(20:1(11Z)/0:0); NAD; NADH; PA(20:1(11Z)/20:3(8Z,11Z,14Z)); Phosphate; TG(20:1(11Z)/20:3(8Z,11Z,14Z)/22:4(7Z,10Z,13Z,16Z)); Water

## Reactions
1. NADH + Dihydroxyacetone phosphate + Hydrogen Ion => NAD + Glycerol 3-phosphate; catalysed by Glycerol-3-phosphate dehydrogenase [NAD(+)], cytoplasmic (GPD1)
2. Gondoyl-CoA + Glycerol 3-phosphate => Coenzyme A + LPA(20:1(11Z)/0:0); catalysed by Dihydroxyacetone phosphate acyltransferase (GNPAT)
3. Transport: LPA(20:1(11Z)/0:0) [Mitochondrial Outer Membrane] => LPA(20:1(11Z)/0:0) [Endoplasmic Reticulum Membrane]
4. LPA(20:1(11Z)/0:0) + Dihomo-gamma-Linolenoyl-CoA => Coenzyme A + PA(20:1(11Z)/20:3(8Z,11Z,14Z)); catalysed by 1-acyl-sn-glycerol-3-phosphate acyltransferase alpha (AGPAT1)
5. Water + PA(20:1(11Z)/20:3(8Z,11Z,14Z)) => DG(20:1(11Z)/20:3(8Z,11Z,14Z)/0:0) + Phosphate; catalysed by Lipin 1 (LPIN1)
6. DG(20:1(11Z)/20:3(8Z,11Z,14Z)/0:0) + Adrenoyl-CoA => Coenzyme A + TG(20:1(11Z)/20:3(8Z,11Z,14Z)/22:4(7Z,10Z,13Z,16Z)); catalysed by Diacylglycerol O-acyltransferase 1 (DGAT1)

## Linked pathways
Glycolysis via Dihydroxyacetone phosphate